One subsystem of blankName (saracardoso/Metabolic_Models), a genome-scale metabolic model of Homo sapiens: 14 reactions and 19 genes.

1. MAR03164, EC 4.2.1.17
   crotonyl-CoA + H2O => (S)-3-hydroxybutyryl-CoA  (mitochondria)
   Genes: HADHA and EHHADH and ECHS1
   Evidence: PMID 1735445, 8012501, 8188243, 13295248
   KEGG R03026; MetaNetX MNXR97883

2. MAR03166, EC 1.1.1.35, 1.1.1.211
   (S)-3-hydroxybutyryl-CoA + NAD+ => acetoacetyl-CoA + H+ + NADH  (mitochondria)
   Genes: HSD17B10 and HADHA and HADH
   Evidence: PMID 10231530, 10329704, 1651711, 1735445, 6773478, 7150615, 8188243, 8687463, 9553139, 8687463, 10231530
   KEGG R01975; MetaNetX MNXR100541

3. MAR03885, EC 2.3.1.9
   acetoacetyl-CoA + CoA <=> 2 acetyl-CoA  (mitochondria)
   Genes: ACAT1
   Evidence: PMID 10064897, 10806397, 1121274, 11330060, 15733928, 1679347, 16927236, 17236799, 1735445, 1979337, 3194209, 6131897, 6378901, 7911016, 8241273, 3709573
   Rhea 21039, 21036; KEGG R00238; MetaNetX MNXR95194

4. MAR04250
   2-amino-3-carboxymuconate semialdehyde => H+ + H2O + quinolinate  (cytosol)
   KEGG R04293; MetaNetX MNXR103396

5. MAR08091, EC 4.1.1.28
   3-hydroxy-L-kynurenine + H+ => 3-hydroxykynurenamine + CO2  (cytosol)
   Genes: DDC
   MetaNetX MNXR94906

6. MAR08092, EC 1.4.3.4
   3-hydroxykynurenamine + O2 => 4,8-dihydroxyquinoline + H+ + H2O2 + NH3  (cytosol)
   Genes: MAOB or MAOA
   KEGG R04907; MetaNetX MNXR94907

7. MAR08563, EC 1.2.1.4, 1.2.1.5
   H2O + indole-3-acetaldehyde + NAD+ => 2 H+ + indoleacetate + NADH  (mitochondria)
   Genes: ALDH2 or ALDH1B1 or ALDH7A1
   KEGG R02678; MetaNetX MNXR95744 Closed in the default model.

8. MAR08564, EC 2.6.1.7
   AKG + kynurenine => 4-(2-aminophenyl)-2,4-dioxobutanoate + glutamate  (cytosol)
   Genes: AADAT or KYAT3 or KYAT1
   MetaNetX MNXR100948 Closed in the default model.

9. MAR08565
   4-(2-aminophenyl)-2,4-dioxobutanoate => 4-hydroxy-2-quinolinecarboxylic acid + H2O  (cytosol)
   KEGG R03445; MetaNetX MNXR100949 Closed in the default model.

10. MAR08566, EC 1.14.14.1
   H+ + melatonin + NADPH + O2 => 6-hydroxymelatonin + H2O + NADP+  (cytosol)
   Genes: CYP1B1 or CYP1A1 or CYP1A2 or CYP2C19
   MetaNetX MNXR101458 Closed in the default model.

11. RE2426C, EC 3.4.21.59
   H2O + melatonin => 6-hydroxymelatonin + 2 H+  (cytosol)
   Evidence: PMID 12044950
   MetaNetX MNXR103669 Closed in the default model.

12. RE2439C, EC 2.5.1.18
   4 H+ + 3 melatonin + 4 O2- => 3 formyl-N-acetyl-5-methoxykynurenamine + 2 H2O  (cytosol)
   Evidence: PMID 12044950
   MetaNetX MNXR103673

13. RE2601C, EC 3.4.15.1
   H2O + melatonin => H+ + melatonin radical  (cytosol)
   Evidence: PMID 12044950 Closed in the default model.

14. RE2746C
   melatonin radical => cyclic-3-hydroxymelatonin + H+  (cytosol)
   Evidence: PMID 12044950 Closed in the default model.

Genes: HADHA, EHHADH, ECHS1, HSD17B10, HADH, ACAT1, DDC, MAOB, MAOA, ALDH2, ALDH1B1, ALDH7A1, AADAT, KYAT3, KYAT1, CYP1B1, CYP1A1, CYP1A2, CYP2C19

Subsystem: Tryptophan metabolism